One subsystem of blankName (saracardoso/Metabolic_Models), a genome-scale metabolic model of Homo sapiens: 56 reactions and 3 genes.

1. MAR02591, EC 2.3.1.21
   CoA + O-acetylcarnitine → acetyl-CoA + L-carnitine  (cytosol)
   Genes: CPT1A or CPT1C or CPT1B
   Evidence: PMID 14598172, 2351134, 6361812, 8132483
   KEGG R02396; MetaNetX MNXR96926 Closed in the default model.

2. MAR00159, EC 2.3.1.21
   butyryl-CoA + L-carnitine → CoA + O-butanoylcarnitine  (cytosol)
   Genes: CPT1A or CPT1C or CPT1B
   Evidence: PMID 12133002, 4475632, 5810070 Closed in the default model.

3. MAR02599, EC 2.3.1.21
   CoA + malonyl-carnitin ⇌ L-carnitine + malonyl-CoA  (cytosol)
   Genes: CPT1A or CPT1C or CPT1B
   Evidence: PMID 1735445, 1988962, 2355017, 6361812, 7892212
   KEGG R01923; MetaNetX MNXR105343, MNXR107232

4. MAR02602, EC 2.3.1.21
   CoA + dodecanoylcarnitine ⇌ lauroyl-CoA + L-carnitine  (cytosol)
   Genes: CPT1A or CPT1C or CPT1B

5. MAR02605, EC 2.3.1.21
   CoA + tridecanoylcarnitine ⇌ L-carnitine + tridecanoyl-CoA  (cytosol)
   Genes: CPT1A or CPT1C or CPT1B

6. MAR02608, EC 2.3.1.21
   CoA + tetradecanoylcarnitine ⇌ L-carnitine + myristoyl-CoA  (cytosol)
   Genes: CPT1A or CPT1C or CPT1B

7. MAR02611, EC 2.3.1.21
   (9E)-tetradecenoyl-CoA + L-carnitine ⇌ CoA + tetradecenoylcarnitine(5)  (cytosol)
   Genes: CPT1A or CPT1C or CPT1B

8. MAR02614, EC 2.3.1.21
   (7Z)-tetradecenoyl-CoA + L-carnitine ⇌ CoA + tetradecenoylcarnitine(7)  (cytosol)
   Genes: CPT1A or CPT1C or CPT1B

9. MAR02620, EC 2.3.1.21
   5-tetradecenoyl-CoA + L-carnitine ⇌ CoA + tetradecenoylcarnitine(9)  (cytosol)
   Genes: CPT1A or CPT1C or CPT1B

10. MAR02623, EC 2.3.1.21
   CoA + pentadecanoylcarnitine ⇌ L-carnitine + pentadecanoyl-CoA  (cytosol)
   Genes: CPT1A or CPT1C or CPT1B

11. MAR02633, EC 2.3.1.21
   7-hexadecenoyl-CoA + L-carnitine ⇌ CoA + hexadecenoylcarnitine(9)  (cytosol)
   Genes: CPT1A or CPT1C or CPT1B

12. MAR02642, EC 2.3.1.21
   CoA + heptadecanoylcarnitine ⇌ heptadecanoyl-CoA + L-carnitine  (cytosol)
   Genes: CPT1A or CPT1C or CPT1B

13. MAR02648, EC 2.3.1.21
   (10Z)-heptadecenoyl-CoA + L-carnitine ⇌ CoA + heptadecenoylcarnitine(7)  (cytosol)
   Genes: CPT1A or CPT1C or CPT1B

14. MAR02651, EC 2.3.1.21
   9-heptadecenoyl-CoA + L-carnitine ⇌ CoA + heptadecenoylcarnitine(8)  (cytosol)
   Genes: CPT1A or CPT1C or CPT1B

15. MAR02657, EC 2.3.1.21
   (13Z)-octadecenoyl-CoA + L-carnitine ⇌ CoA + octadecenoylcarnitine(5)  (cytosol)
   Genes: CPT1A or CPT1C or CPT1B

16. MAR02660, EC 2.3.1.21
   CoA + octadecenoylcarnitine(7) ⇌ cis-vaccenoyl-CoA + L-carnitine  (cytosol)
   Genes: CPT1A or CPT1C or CPT1B

17. MAR02663, EC 2.3.1.21
   CoA + L-oleoylcarnitine ⇌ L-carnitine + oleoyl-CoA  (cytosol)
   Genes: CPT1A or CPT1C or CPT1B
   Evidence: PMID 1735445, 1988962, 2355017, 6361812, 7892212

18. MAR02666, EC 2.3.1.21
   (9E)-octadecenoyl-CoA + L-carnitine → (9E)-octadecenoylcarnitine + CoA  (cytosol)
   Genes: CPT1A or CPT1C or CPT1B Closed in the default model.

19. MAR02669, EC 2.3.1.21
   (7Z)-octadecenoyl-CoA + L-carnitine ⇌ CoA + octadecenoylcarnitine(11)  (cytosol)
   Genes: CPT1A or CPT1C or CPT1B

20. MAR02672, EC 2.3.1.21
   (6Z,9Z)-octadecadienoyl-CoA + L-carnitine ⇌ (6Z,9Z)-octadecadienoylcarnitine + CoA  (cytosol)
   Genes: CPT1A or CPT1C or CPT1B

21. MAR02675, EC 2.3.1.21
   CoA + nonadecanoylcarnitine ⇌ L-carnitine + nonadecanoyl-CoA  (cytosol)
   Genes: CPT1A or CPT1C or CPT1B

22. MAR02678, EC 2.3.1.21
   CoA + eicosanoylcarnitine ⇌ eicosanoyl-CoA + L-carnitine  (cytosol)
   Genes: CPT1A or CPT1C or CPT1B

23. MAR02681, EC 2.3.1.21
   (13Z)-eicosenoyl-CoA + L-carnitine ⇌ CoA + eicosenoylcarnitine(7)  (cytosol)
   Genes: CPT1A or CPT1C or CPT1B

24. MAR02684, EC 2.3.1.21
   (11Z)-eicosenoyl-CoA + L-carnitine ⇌ CoA + eicosenoylcarnitine(9)  (cytosol)
   Genes: CPT1A or CPT1C or CPT1B

25. MAR02687, EC 2.3.1.21
   9-eicosenoyl-CoA + L-carnitine ⇌ CoA + eicosenoylcarnitine(11)  (cytosol)
   Genes: CPT1A or CPT1C or CPT1B

26. MAR02690, EC 2.3.1.21
   (8Z,11Z)-eicosadienoyl-CoA + L-carnitine ⇌ (8Z,11Z)-eicosadienoylcarnitine + CoA  (cytosol)
   Genes: CPT1A or CPT1C or CPT1B

27. MAR02693, EC 2.3.1.21
   (5Z,8Z,11Z)-eicosatrienoyl-CoA + L-carnitine ⇌ (5Z,8Z,11Z)-eicosatrienoylcarnitine + CoA  (cytosol)
   Genes: CPT1A or CPT1C or CPT1B

28. MAR02699, EC 2.3.1.21
   CoA + heneicosanoylcarnitine ⇌ heneicosanoyl-CoA + L-carnitine  (cytosol)
   Genes: CPT1A or CPT1C or CPT1B

29. MAR02702, EC 2.3.1.21
   CoA + docosanoylcarnitine ⇌ docosanoyl-CoA + L-carnitine  (cytosol)
   Genes: CPT1A or CPT1C or CPT1B

30. MAR02705, EC 2.3.1.21
   (13Z)-docosenoyl-CoA + L-carnitine ⇌ CoA + docosenoylcarnitine  (cytosol)
   Genes: CPT1A or CPT1C or CPT1B

31. MAR02708, EC 2.3.1.21
   (11Z)-docosenoyl-CoA + L-carnitine ⇌ CoA + docosenoylcarnitine(11)  (cytosol)
   Genes: CPT1A or CPT1C or CPT1B

32. MAR02711, EC 2.3.1.21
   CoA + octadecatrienoylcarnitine ⇌ L-carnitine + linolenoyl-CoA  (cytosol)
   Genes: CPT1A or CPT1C or CPT1B

33. MAR02714, EC 2.3.1.21
   (6Z,9Z,12Z,15Z)-octadecatetraenoyl-CoA + L-carnitine ⇌ (6Z,9Z,12Z,15Z)-octadecatetraenoylcarnitine + CoA  (cytosol)
   Genes: CPT1A or CPT1C or CPT1B

34. MAR02717, EC 2.3.1.21
   (8Z,11Z,14Z,17Z)-eicosatetraenoyl-CoA + L-carnitine ⇌ (8Z,11Z,14Z,17Z)-eicosatetraenoylcarnitine + CoA  (cytosol)
   Genes: CPT1A or CPT1C or CPT1B

35. MAR02720, EC 2.3.1.21
   (5Z,8Z,11Z,14Z,17Z)-eicosapentaenoyl-CoA + L-carnitine ⇌ (5Z,8Z,11Z,14Z,17Z)-eicosapentaenoylcarnitine + CoA  (cytosol)
   Genes: CPT1A or CPT1C or CPT1B

36. MAR02726, EC 2.3.1.21
   (7Z,10Z,13Z,16Z,19Z)-docosapentaenoyl-CoA + L-carnitine ⇌ (7Z,10Z,13Z,16Z,19Z)-docosapentaenoylcarnitine + CoA  (cytosol)
   Genes: CPT1A or CPT1C or CPT1B

37. MAR02730, EC 2.3.1.21
   (4Z,7Z,10Z,13Z,16Z,19Z)-docosahexaenoyl-CoA + L-carnitine ⇌ CoA + docosahexaenoylcarnitine  (cytosol)
   Genes: CPT1A or CPT1C or CPT1B

38. MAR02733, EC 2.3.1.21
   (11Z,14Z,17Z)-eicosatrienoyl-CoA + L-carnitine ⇌ (11Z,14Z,17Z)-eicosatrienoylcarnitine + CoA  (cytosol)
   Genes: CPT1A or CPT1C or CPT1B

39. MAR02736, EC 2.3.1.21
   13,16,19-docosatrienoyl-CoA + L-carnitine ⇌ 13,16,19-docosatrienoylcarnitine + CoA  (cytosol)
   Genes: CPT1A or CPT1C or CPT1B

40. MAR02739, EC 2.3.1.21
   10,13,16,19-docosatetraenoyl-CoA + L-carnitine ⇌ 10,13,16,19-docosatetraenoylcarnitine + CoA  (cytosol)
   Genes: CPT1A or CPT1C or CPT1B

41. MAR02755, EC 2.3.1.21
   arachidonyl-carnitine + CoA ⇌ arachidonyl-CoA + L-carnitine  (cytosol)
   Genes: CPT1A or CPT1C or CPT1B
   Evidence: PMID 1735445, 1988962, 2355017, 6361812, 7892212
   KEGG R01923; MetaNetX MNXR107232, MNXR96400

42. MAR02759, EC 2.3.1.21
   (7Z,10Z,13Z,16Z)-docosatetraenoyl-CoA + L-carnitine ⇌ CoA + ocosatetraenoylcarnitine  (cytosol)
   Genes: CPT1A or CPT1C or CPT1B

43. MAR02762, EC 2.3.1.21
   (4Z,7Z,10Z,13Z,16Z)-docosapentaenoyl-CoA + L-carnitine ⇌ (4Z,7Z,10Z,13Z,16Z)-docosapentaenoylcarnitine + CoA  (cytosol)
   Genes: CPT1A or CPT1C or CPT1B

44. MAR02768, EC 2.3.1.21
   (11Z,14Z)-eicosadienoyl-CoA + L-carnitine ⇌ CoA + eicosadienoylcarnitine  (cytosol)
   Genes: CPT1A or CPT1C or CPT1B

45. MAR02771, EC 2.3.1.21
   (13Z,16Z)-docosadienoyl-CoA + L-carnitine ⇌ (13Z,16Z)-docosadienoylcarnitine + CoA + H+  (cytosol)
   Genes: CPT1A or CPT1C or CPT1B

46. MAR02774, EC 2.3.1.21
   10,13,16-docosatrienoyl-CoA + L-carnitine ⇌ 10,13,16-docosatrienoylcarnitine + CoA  (cytosol)
   Genes: CPT1A or CPT1C or CPT1B

47. MAR02877, EC 2.3.1.21
   12,15,18,21-tetracosatetraenoyl-CoA + L-carnitine ⇌ 12,15,18,21-tetracosatetraenoylcarnitine + CoA  (cytosol)
   Genes: CPT1A or CPT1C or CPT1B

48. MAR03032, EC 2.3.1.21
   CoA + L-octanoylcarnitine ⇌ L-carnitine + octanoyl-CoA  (cytosol)
   Genes: CPT1A or CPT1C or CPT1B
   Evidence: PMID 1735445, 1988962, 2355017, 6361812, 7892212
   KEGG R03779

49. MAR03521
   4(R),8-dimethyl-nonanoyl-CoA + L-carnitine ⇌ 4,8-dimethylnonanoylcarnitine + CoA  (cytosol)
   MetaNetX MNXR96377

50. MAR02594, EC 2.3.1.21
   CoA + O-propanoylcarnitine → L-carnitine + propanoyl-CoA  (cytosol)
   Genes: CPT1A or CPT1C or CPT1B
   Evidence: PMID 12133002, 4475632, 5810070 Closed in the default model.

51. MAR02626, EC 2.3.1.21
   CoA + L-palmitoylcarnitine → L-carnitine + palmitoyl-CoA  (cytosol)
   Genes: CPT1A or CPT1C or CPT1B
   Evidence: PMID 1735445, 1988962, 2355017, 6361812, 7892212, 14517221, 9691089, 11790793, 14711372, 11356169, 9344464
   KEGG R01923; MetaNetX MNXR107232, MNXR96384 Closed in the default model.

52. MAR02636, EC 2.3.1.21
   CoA + palmitoleoyl-carnitine → L-carnitine + palmitoleoyl-CoA  (cytosol)
   Genes: CPT1A or CPT1C or CPT1B
   Evidence: PMID 1735445, 1988962, 2355017, 6361812, 7892212
   KEGG R01923; MetaNetX MNXR107232 Closed in the default model.

53. MAR02654, EC 2.3.1.21
   CoA + stearoylcarnitine → L-carnitine + stearoyl-CoA  (cytosol)
   Genes: CPT1A or CPT1C or CPT1B Closed in the default model.

54. MAR02742, EC 2.3.1.21
   CoA + linoleic-carnitine → L-carnitine + linoleoyl-CoA  (cytosol)
   Genes: CPT1A or CPT1C or CPT1B
   Evidence: PMID 1735445, 1988962, 2355017, 6361812, 7892212
   KEGG R01923; MetaNetX MNXR107232 Closed in the default model.

55. MAR02746, EC 2.3.1.21
   CoA + gamma-linolenoylcarnitine → gamma-linolenoyl-CoA + L-carnitine  (cytosol)
   Genes: CPT1A or CPT1C or CPT1B Closed in the default model.

56. MAR02752, EC 2.3.1.21
   CoA + eicosatrienoylcarnitine → dihomo-gamma-linolenoyl-CoA + L-carnitine  (cytosol)
   Genes: CPT1A or CPT1C or CPT1B Closed in the default model.

Genes: CPT1A, CPT1C, CPT1B

Subsystem: Carnitine shuttle (cytosolic)